One subsystem of AGORA 1.03 Fusobacterium nucleatum subsp. nucleatum ATCC 25586, a genome-scale metabolic model of Fusobacterium nucleatum subsp. nucleatum ATCC 25586: 14 reactions and 10 genes.

1. 1-deoxy-D-xylulose 5-phosphate synthase, EC 2.2.1.7
   Glyceraldehyde 3-phosphate + H+ + pyruvate -> CO2 + 1-deoxy-D-xylulose 5-phosphate  (cytosol)
   Genes: g.191.peg.1876 or g.191.peg.124

2. 1-deoxy-D-xylulose reductoisomerase, reversible
   1-deoxy-D-xylulose 5-phosphate + H+ + NADPH <-> 2-C-methyl-D-erythritol 4-phosphate + NADP+  (cytosol)
   Genes: g.191.peg.836

3. 2-C-methyl-D-erythritol 4-phosphate cytidylyltransferase, EC 2.7.7.60
   2-C-methyl-D-erythritol 4-phosphate + CTP + H+ -> 4-(cytidine 5-diphospho)-2-C-methyl-D-erythritol + Diphosphate  (cytosol)
   Genes: g.191.peg.1090

4. 4-(cytidine 5-diphospho)-2-C-methyl-D-erythritol kinase, EC 2.7.1.148
   4-(cytidine 5-diphospho)-2-C-methyl-D-erythritol + ATP -> 2-phospho-4-(cytidine 5-diphospho)-2-C-methyl-D-erythritol + ADP + H+  (cytosol)
   Genes: g.191.peg.1980

5. 2-C-methyl-D-erythritol 2,4-cyclodiphosphate synthase, EC 4.6.1.12
   2-phospho-4-(cytidine 5-diphospho)-2-C-methyl-D-erythritol -> 2-C-methyl-D-erythritol 2,4-cyclodiphosphate + CMP  (cytosol)
   Genes: g.191.peg.1435

6. 2C-methyl-D-erythritol 2,4 cyclodiphosphate dehydratase
   2-C-methyl-D-erythritol 2,4-cyclodiphosphate + NADH -> 1-hydroxy-2-methyl-2-(E)-butenyl 4-diphosphate + H2O + NAD+  (cytosol)
   Genes: g.191.peg.697

7. 1-hydroxy-2-methyl-2-(E)-butenyl 4-diphosphate reductase (dmpp), EC 1.17.1.2
   1-hydroxy-2-methyl-2-(E)-butenyl 4-diphosphate + H+ + NADH -> Dimethylallyl diphosphate + H2O + NAD+  (cytosol)
   Genes: g.191.peg.1137

8. 4-hydroxy-3-methylbut-2-enyl diphosphate reductase (NADP), reversible
   1-hydroxy-2-methyl-2-(E)-butenyl 4-diphosphate + H+ + NADPH <-> Dimethylallyl diphosphate + H2O + NADP+  (cytosol)
   Genes: g.191.peg.1137

9. 1-hydroxy-2-methyl-2-(E)-butenyl 4-diphosphate reductase (ipdp), EC 1.17.1.2
   1-hydroxy-2-methyl-2-(E)-butenyl 4-diphosphate + H+ + NADH -> H2O + Isopentenyl diphosphate + NAD+  (cytosol)
   Genes: g.191.peg.1137

10. geranylgeranyltranstransferase, EC 2.5.1.81
   2-trans,6-trans,10-trans-geranylgeranyl diphosphate(3-) + Isopentenyl diphosphate -> all-trans-Pentaprenyl diphosphate + Diphosphate  (cytosol)
   Genes: ((g.191.peg.1176)) or ((g.191.peg.1255))

11. trans-pentaprenyltranstransferase, EC 2.5.1.-
   Isopentenyl diphosphate + all-trans-Pentaprenyl diphosphate -> all-trans-Hexaprenyl diphosphate + Diphosphate  (cytosol)
   Genes: ((g.191.peg.1176)) or ((g.191.peg.1255))

12. trans-hexaprenyltranstransferase, EC 2.5.1.-
   all-trans-Hexaprenyl diphosphate + Isopentenyl diphosphate -> all-trans-Heptaprenyl diphosphate + Diphosphate  (cytosol)
   Genes: (g.191.peg.1255) and (g.191.peg.1176)

13. all-trans-Heptaprenyltransferase
   all-trans-Heptaprenyl diphosphate + Isopentenyl diphosphate -> all-trans-Octaprenyl diphosphate + Diphosphate  (cytosol)

14. isopentenyl-diphosphateNAD(P)+ oxidoreductase
   1-hydroxy-2-methyl-2-(E)-butenyl 4-diphosphate + H+ + NADPH -> H2O + Isopentenyl diphosphate + NADP+  (cytosol)
   Genes: g.191.peg.1137

Genes: g.191.peg.1980, g.191.peg.1137, g.191.peg.836, g.191.peg.1876, g.191.peg.124, g.191.peg.1176, g.191.peg.1255, g.191.peg.697, g.191.peg.1435, g.191.peg.1090

Subsystem: Terpenoid backbone biosynthesis